One subsystem of CBS7960 (cdanielmachado/yeast_36_strains), a genome-scale metabolic model of Saccharomyces cerevisiae S288C: 12 reactions and 15 genes.
The model file names no subsystems; reactions are grouped by the subsystem or pathway that their identifiers have in BiGG, VMH, KEGG or MetaCyc, so a group may be only a fragment of its pathway.

- Oxidized glutathione + H+ + NADPH → 2 Reduced glutathione + NADP+ in the mitochondria. Glutathione oxidoreductase (EC 1.8.1.7), encoded by GLR1 and GRX5.
- 1-Pyrroline-5-carboxylate + 2 H2O + NAD+ → L-Glutamate + H+ + NADH in the mitochondria. 1 pyrroline 5 carboxylate dehydrogenase  mitochondrial (EC 1.2.1.88, 1.5.1.12), no gene assigned.
- ATP + L-Glutamate + TRNA (Glu) → AMP + L-Glutamyl-tRNA(Glu) + Diphosphate in the mitochondria. Glutamyl tRNA synthetase  mitochondrial (EC 6.1.1, 6.1.1.17, 6.1.1.24), encoded by MSE1.
- N-Acetyl-D-glucosamine 1-phosphate + H+ + UTP ⇌ Diphosphate + UDP-N-acetyl-D-galactosamine in the cytosol. UDP N acetylglucosamine diphosphorylase (EC 2.7.7.23), encoded by QRI1.
- UDP-N-acetyl-D-galactosamine → Chitin monomer + H+ + UDP in the cytosol. Chitin synthase, encoded by CHS2 or CHS1 or CHS3.
- Chitin monomer + H2O → Acetate + Chitosan + H+ in the cytosol. Chitin deacetylase, encoded by CDA1 or CDA2.
- ATP + L-Glutamate + Ammonium → ADP + L-Glutamine + H+ + Phosphate in the cytosol. Glutamine synthetase (EC 6.3.1.2), encoded by GLN1.
- L-Glutamine + H2O → L-Glutamate + Ammonium in the cytosol. Glutaminase (EC 1.4.1.13, 1.4.7.1, 3.5.1.2), no gene assigned.
- L-Glutamate + H+ → 4-Aminobutanoate + CO2 in the cytosol. Glutamate Decarboxylase (EC 4.1.1.15), encoded by GAD1.
- L-Glutamate + H2O + NAD+ → 2-Oxoglutarate + H+ + NADH + Ammonium in the cytosol. Glutamate dehydrogenase  NAD (EC 1.4.1.2, 1.4.1.3, 1.4.1.4), encoded by GDH2. Closed in the default model.
- 2-Oxoglutarate + H+ + NADPH + Ammonium → L-Glutamate + H2O + NADP+ in the cytosol. Glutamate dehydrogenase (NADP) (EC 1.4.1.13, 1.4.1.3, 1.4.1.4), encoded by GDH1 or GDH3.
- 2-Oxoglutarate + L-Glutamine + H+ + NADH → 2 L-Glutamate + NAD+ in the cytosol. Glutamate synthase  NADH2 (EC 1.4.1.14), encoded by GLT1.

Subsystem: Glutamate metabolism